Pathway: Cationic antimicrobial peptide (CAMP) resistance - Burkholderia mallei FMH 23344
KEGG pathway bmaf01503
Organism: Burkholderia mallei FMH 23344 (Prokaryotes > Bacteria > Betaproteobacteria > Burkholderia)
Projected from a reference pathway through KEGG orthologs, so not all of it need apply to this organism.
Class: Human Diseases > Drug resistance: antimicrobial

## Interactions and regulation (reference wiring, genes placed by orthology)
  DM51_109 [acrA] binds DM51_110 [acrB].
  The complex of DM51_109 [acrA] + DM51_110 [acrB] binds DM51_2441 [tolC]/DM51_4679 [tolC].
  lpxA activates KDO2-lipid A.

## Genes
  DM51_1104: glycosyltransferase like 2 family protein [K10012; EC 2.4.2.53]
  DM51_1107: polysaccharide deacetylase family protein [K13014; EC 3.5.1.-]
  DM51_158: N-acetylmuramoyl-L-alanine amidase family protein [K01448; EC 3.5.1.28]
  DM51_328: peptidase Do family protein [K04771; EC 3.4.21.107]
  DM51_104: peptidase Do family protein [K04771; EC 3.4.21.107]
  DM51_3067: thioredoxin family protein [K03673; EC 1.8.4.15]
  DM51_1350: cyclophilin type peptidyl-prolyl cis-trans isomerase/CLD family protein [K03767; EC 5.2.1.8]
  DM51_109: efflux transporter, RND family, MFP subunit [K03585]
  DM51_110: RND transporter, hydrophobe/amphiphile efflux-1 family protein [K18138]
  DM51_2441: outer membrane efflux family protein [K12340]
  DM51_4679: outer membrane efflux family protein [K12340]
  lpxA (DM51_1244): acyl-[acyl-carrier-protein]-UDP-N-acetylglucosamine O-acyltransferase [K00677; EC 2.3.1.129]
